Pathway: Metabolic pathways - Burkholderia oklahomensis EO147 (part 4 of 10)
KEGG pathway bok01100
Organism: Burkholderia oklahomensis EO147 (Prokaryotes > Bacteria > Betaproteobacteria > Burkholderia)
Projected from a reference pathway through KEGG orthologs, so not all of it need apply to this organism.

[GDP-D-Rha4N biosynthesis, Fru-6P => GDP-D-Rha4N (module M01006, complete in this genome)]
(2) D-Mannose 6-phosphate <=> D-Mannose 1-phosphate (R01818, EC 5.4.2.8). Catalysed by phosphomannomutase / phosphoglucomutase: DM82_2328.
(3) D-Mannose 1-phosphate <=> GDP-mannose. GTP + D-Mannose 1-phosphate <=> Diphosphate + GDP-mannose (R00885, EC 2.7.7.13). Catalysed by mannose-1-phosphate guanylyltransferase / mannose-6-phosphate isomerase: DM82_2477, DM82_31, DM82_6111.
(4) GDP-mannose <=> GDP-4-dehydro-6-deoxy-D-mannose. GDP-mannose <=> GDP-4-dehydro-6-deoxy-D-mannose + H2O (R00888, EC 4.2.1.47). Catalysed by GDPmannose 4,6-dehydratase: gmd (DM82_2470), gmd (DM82_5937).
(5) GDP-4-dehydro-6-deoxy-D-mannose <=> GDP-4-amino-4,6-dideoxy-alpha-D-mannose. GDP-4-amino-4,6-dideoxy-alpha-D-mannose + 2-Oxoglutarate <=> GDP-4-dehydro-6-deoxy-D-mannose + L-Glutamate (R10460, EC 2.6.1.102). Catalysed by perosamine synthetase: DM82_4501.

[Adenine ribonucleotide biosynthesis, IMP => ADP,ATP (module M00049, complete in this genome)]
(1) IMP <=> N6-(1,2-Dicarboxyethyl)-AMP. GTP + IMP + L-Aspartate <=> GDP + Orthophosphate + N6-(1,2-Dicarboxyethyl)-AMP (R01135, EC 6.3.4.4). Catalysed by adenylosuccinate synthase: purA (DM82_1481).
(2) N6-(1,2-Dicarboxyethyl)-AMP <=> AMP. N6-(1,2-Dicarboxyethyl)-AMP <=> Fumarate + AMP (R01083, EC 4.3.2.2). Catalysed by adenylosuccinate lyase: purB.
(3) AMP <=> ADP. ATP + AMP <=> 2 ADP (R00127, EC 2.7.4.3). Catalysed by adenylate kinase: adk (DM82_264).
(4) ADP <=> ATP. ATP + NDP <=> ADP + Nucleoside triphosphate (R00331, EC 2.7.4.6). Catalysed by nucleoside-diphosphate kinase: DM82_1495.

[CMP-KDO biosynthesis, ribulose-5P => CMP-KDO (module M00063, complete in this genome)]
(1) D-Ribulose 5-phosphate <=> D-Arabinose 5-phosphate. D-Arabinose 5-phosphate <=> D-Ribulose 5-phosphate (R01530, EC 5.3.1.13). Catalysed by arabinose-5-phosphate isomerase: DM82_2439, DM82_3753.
(2) D-Arabinose 5-phosphate <=> 3-Deoxy-D-manno-octulosonate 8-phosphate. 3-Deoxy-D-manno-octulosonate 8-phosphate + Orthophosphate <=> Phosphoenolpyruvate + D-Arabinose 5-phosphate + H2O (R03254, EC 2.5.1.55). Catalysed by 2-dehydro-3-deoxyphosphooctonate aldolase (KDO 8-P synthase): kdsA (DM82_1875), kdsA (DM82_2441).
(3) 3-Deoxy-D-manno-octulosonate 8-phosphate <=> 3-Deoxy-D-manno-octulosonate. 3-Deoxy-D-manno-octulosonate 8-phosphate + H2O <=> 3-Deoxy-D-manno-octulosonate + Orthophosphate (R03350, EC 3.1.3.45). Catalysed by 3-deoxy-D-manno-octulosonate 8-phosphate phosphatase (KDO 8-P phosphatase): DM82_2440, DM82_3752.
(4) 3-Deoxy-D-manno-octulosonate <=> CMP-3-deoxy-D-manno-octulosonate. CTP + 3-Deoxy-D-manno-octulosonate <=> Diphosphate + CMP-3-deoxy-D-manno-octulosonate (R03351, EC 2.7.7.38). Catalysed by 3-deoxy-manno-octulosonate cytidylyltransferase (CMP-KDO synthetase): kdsB (DM82_265).

[Entner-Doudoroff pathway, glucose-6P => glyceraldehyde-3P + pyruvate (module M00008, complete in this genome)]
(1) beta-D-Glucose 6-phosphate <=> D-Glucono-1,5-lactone 6-phosphate. Reaction R02736 (zwf), as in step 1 of module M00004.
(2) D-Glucono-1,5-lactone 6-phosphate <=> 6-Phospho-D-gluconate. Reaction R02035 (pgl, DM82_533), as in step 2 of module M00004.
(3) 6-Phospho-D-gluconate <=> 2-Dehydro-3-deoxy-6-phospho-D-gluconate. 6-Phospho-D-gluconate <=> 2-Dehydro-3-deoxy-6-phospho-D-gluconate + H2O (R02036, EC 4.2.1.12). Catalysed by phosphogluconate dehydratase: edd (DM82_2594).
(4) 2-Dehydro-3-deoxy-6-phospho-D-gluconate <=> D-Glyceraldehyde 3-phosphate + Pyruvate (R05605, EC 4.1.2.14). Catalysed by 2-dehydro-3-deoxyphosphogluconate aldolase / (4S)-4-hydroxy-2-oxoglutarate aldolase: eda (DM82_2593).

[Assimilatory sulfate reduction, sulfate => H2S (module M00176, complete in this genome)]
(1) Sulfate <=> Adenylyl sulfate. ATP + Sulfate <=> Diphosphate + Adenylyl sulfate (R00529, EC 2.7.7.4). Catalysed by sulfate adenylyltransferase subunit 1: cysN (DM82_393); sulfate adenylyltransferase subunit 2: DM82_1804, DM82_392.
(2) Adenylyl sulfate <=> 3'-Phosphoadenylyl sulfate. ATP + Adenylyl sulfate <=> ADP + 3'-Phosphoadenylyl sulfate (R00509, EC 2.7.1.25). Catalysed by adenylylsulfate kinase: cysC (DM82_1822), cysC (DM82_1963).
(3) 3'-Phosphoadenylyl sulfate <=> Sulfite. Thioredoxin + 3'-Phosphoadenylyl sulfate <=> Thioredoxin disulfide + Sulfite + Adenosine 3',5'-bisphosphate (R02021, EC 1.8.4.8). Catalysed by phosphoadenosine phosphosulfate reductase: DM82_391.
(4) Sulfite <=> Hydrogen sulfide. Hydrogen sulfide + 3 NADP+ + 3 H2O <=> Sulfite + 3 NADPH + 3 H+ (R00858, EC 1.8.1.2). Catalysed by sulfite reductase (NADPH) flavoprotein alpha-component: DM82_5413, DM82_5639; sulfite reductase (NADPH) hemoprotein beta-component: DM82_389.

[Glycine cleavage system (module M00621, complete in this genome)]
(1) Glycine + Lipoylprotein <=> [Protein]-S8-aminomethyldihydrolipoyllysine + CO2 (R03425, EC 1.4.4.2). Catalysed by glycine cleavage system P protein (glycine dehydrogenase): gcvP (DM82_3089).
(2) [Protein]-S8-aminomethyldihydrolipoyllysine + Tetrahydrofolate <=> Dihydrolipoylprotein + 5,10-Methylenetetrahydrofolate + Ammonia (R04125, EC 2.1.2.10). Catalysed by glycine cleavage system T protein (aminomethyltransferase): gcvT (DM82_3087).
(3) Dihydrolipoylprotein <=> Lipoylprotein. Dihydrolipoylprotein + NAD+ <=> Lipoylprotein + NADH + H+ (R03815, EC 1.8.1.4). Catalysed by dihydrolipoyl dehydrogenase: lpdA.
(4) From the substrate of step 2: Glycine + Tetrahydrofolate <=> Ammonia + 5,10-Methylenetetrahydrofolate. Glycine + Tetrahydrofolate + NAD+ <=> 5,10-Methylenetetrahydrofolate + Ammonia + CO2 + NADH + H+ (R01221, EC 1.4.1.27). Catalysed by glycine cleavage system P protein (glycine dehydrogenase): gcvP; dihydrolipoyl dehydrogenase: lpdA; glycine cleavage system T protein (aminomethyltransferase): gcvT; glycine cleavage system H protein: gcvH (DM82_3088).

[Catechol ortho-cleavage, catechol => 3-oxoadipate (module M00568, complete in this genome)]
(1) Catechol <=> cis,cis-Muconate. Catechol + Oxygen <=> cis,cis-Muconate (R00817, EC 1.13.11.1). Catalysed by catechol 1,2-dioxygenase: catA (DM82_6181).
(2) cis,cis-Muconate <=> (S)-5-Oxo-2,5-dihydrofuran-2-acetate (R06989, EC 5.5.1.1). Catalysed by muconate cycloisomerase: DM82_6180.
(3) (S)-5-Oxo-2,5-dihydrofuran-2-acetate <=> 2-Oxo-2,3-dihydrofuran-5-acetate (R06990, EC 5.3.3.4). Catalysed by muconolactone D-isomerase: catC (DM82_6182).
(4) 2-Oxo-2,3-dihydrofuran-5-acetate <=> 3-Oxoadipate. 2-Oxo-2,3-dihydrofuran-5-acetate + H2O <=> 3-Oxoadipate (R02991, EC 3.1.1.24). Catalysed by 3-oxoadipate enol-lactonase: DM82_1833, pcaD (DM82_3908).

[Leucine biosynthesis, 2-oxoisovalerate => 2-oxoisocaproate (module M00432, complete in this genome)]
(1) 3-Methyl-2-oxobutanoic acid + Acetyl-CoA <=> alpha-Isopropylmalate. alpha-Isopropylmalate + CoA <=> Acetyl-CoA + 3-Methyl-2-oxobutanoic acid + H2O (R01213, EC 2.3.3.13). Catalysed by 2-isopropylmalate synthase: leuA (DM82_3723), leuA (DM82_614).
(2) alpha-Isopropylmalate => (2R,3S)-3-Isopropylmalate. alpha-Isopropylmalate <=> 2-Isopropylmaleate + H2O (R03968, EC 4.2.1.33). Catalysed by 3-isopropylmalate/(R)-2-methylmalate dehydratase large subunit: leuC (DM82_5955); 3-isopropylmalate/(R)-2-methylmalate dehydratase small subunit: leuD (DM82_5954). Then: (2R,3S)-3-Isopropylmalate <=> 2-Isopropylmaleate + H2O (R04001, EC 4.2.1.33). Catalysed by 3-isopropylmalate/(R)-2-methylmalate dehydratase large subunit: leuC; 3-isopropylmalate/(R)-2-methylmalate dehydratase small subunit: leuD.
(3) (2R,3S)-3-Isopropylmalate <=> 4-Methyl-2-oxopentanoate. (2R,3S)-3-Isopropylmalate + NAD+ <=> (2S)-2-Isopropyl-3-oxosuccinate + NADH + H+ (R04426, EC 1.1.1.85). Catalysed by 3-isopropylmalate dehydrogenase: leuB (DM82_5953). Then: 4-Methyl-2-oxopentanoate + CO2 <=> (2S)-2-Isopropyl-3-oxosuccinate (R01652). Non-enzymatic.

[Fatty acid biosynthesis, initiation (module M00082, complete in this genome)]
(1) Acetyl-CoA <=> Malonyl-CoA. ATP + Acetyl-CoA + HCO3- <=> ADP + Orthophosphate + Malonyl-CoA (R00742, EC 6.4.1.2). Catalysed by acetyl-CoA carboxylase, biotin carboxylase subunit: DM82_1349, accC (DM82_2648), accC (DM82_4198); acetyl-CoA carboxylase carboxyl transferase subunit alpha: accA (DM82_1843), accA (DM82_4837); acetyl-CoA carboxylase carboxyl transferase subunit beta: accD (DM82_5945); acetyl-CoA carboxylase biotin carboxyl carrier protein: accB (DM82_2647), DM82_4199.
(2) Malonyl-CoA <=> Malonyl-[acyl-carrier protein]. Malonyl-CoA + Acyl-carrier protein <=> CoA + Malonyl-[acyl-carrier protein] (R01626, EC 2.3.1.39). Catalysed by [acyl-carrier-protein] S-malonyltransferase: fabD (DM82_2061), mdcH (DM82_777).
(3) From the substrate of step 1: Acetyl-CoA <=> Acetyl-[acyl-carrier protein]. Reaction R01624. No gene is listed for this step.
(4) Acetyl-[acyl-carrier protein] + Malonyl-[acyl-carrier protein] <=> Acetoacetyl-[acp]. Reaction R04355 (fabF, DM82_2183), as in step 1 of module M00083.
Alternative to steps 3-4: Acetyl-CoA + Malonyl-[acyl-carrier protein] <=> Acetoacetyl-[acp]. Acetyl-CoA + Malonyl-[acyl-carrier protein] <=> Acetoacetyl-[acp] + CoA + CO2 (R10707, EC 2.3.1.180). Catalysed by 3-oxoacyl-[acyl-carrier-protein] synthase III: fabH (DM82_2062).

[Pyrrolnitrin biosynthesis, tryptophan => pyrrolnitrin (module M00790, complete in this genome)]
(1) L-Tryptophan <=> 7-Chloro-L-tryptophan. L-Tryptophan + FADH2 + Cl- + Oxygen + H+ <=> 7-Chloro-L-tryptophan + FAD + 2 H2O (R09570, EC 1.14.19.9). Catalysed by tryptophan 7-halogenase: prnA (DM82_6302).
(2) 7-Chloro-L-tryptophan <=> Monodechloroaminopyrrolnitrin. 7-Chloro-L-tryptophan + Oxygen <=> Monodechloroaminopyrrolnitrin + CO2 + 2 H2O (R11105). Catalysed by monodechloroaminopyrrolnitrin synthase: prnA (DM82_6303).
(3) Monodechloroaminopyrrolnitrin <=> Aminopyrrolnitrin. Monodechloroaminopyrrolnitrin + FADH2 + Cl- + Oxygen + H+ <=> Aminopyrrolnitrin + FAD + 2 H2O (R11106, EC 1.14.19.-). Catalysed by tetracycline 7-halogenase / FADH2 O2-dependent halogenase: DM82_2185, DM82_6304.
(4) Aminopyrrolnitrin <=> Pyrrolnitrin. Aminopyrrolnitrin + 2 NADPH + 2 Oxygen + 2 H+ <=> Pyrrolnitrin + 2 NADP+ + 2 H2O (R11107, EC 1.14.13.-). Catalysed by aminopyrrolnitrin oxygenase: DM82_6305.

[dTDP-L-Rha biosynthesis, Glc-1P => dTDP-L-Rha (module M00793, complete in this genome)]
(1) D-Glucose 1-phosphate <=> dTDP-glucose. dTTP + D-Glucose 1-phosphate <=> Diphosphate + dTDP-glucose (R02328, EC 2.7.7.24). Catalysed by glucose-1-phosphate thymidylyltransferase: rfbA (DM82_2347).
(2) dTDP-glucose <=> dTDP-4-oxo-6-deoxy-D-glucose. dTDP-glucose <=> dTDP-4-oxo-6-deoxy-D-glucose + H2O (R06513, EC 4.2.1.46). Catalysed by dTDP-glucose 4,6-dehydratase: rfbB (DM82_2348).
(3) dTDP-4-oxo-6-deoxy-D-glucose <=> dTDP-4-dehydro-beta-L-rhamnose (R06514, EC 5.1.3.13). Catalysed by dTDP-4-dehydrorhamnose 3,5-epimerase: rfbC (DM82_2346).
(4) dTDP-4-dehydro-beta-L-rhamnose <=> dTDP-L-rhamnose. dTDP-L-rhamnose + NADP+ <=> dTDP-4-dehydro-beta-L-rhamnose + NADPH + H+ (R02777, EC 1.1.1.133). Catalysed by dTDP-4-dehydrorhamnose reductase: rfbD (DM82_2345).

[Lipoic acid biosynthesis, plants and bacteria, octanoyl-ACP => dihydrolipoyl-E2/H (module M00881, complete in this genome)]
(1) Octanoyl-[acp] <=> [Lipoyl-carrier protein E2]-N6-octanoyl-L-lysine. Octanoyl-[acp] + Lipoyl-carrier protein E2 <=> [Lipoyl-carrier protein E2]-N6-octanoyl-L-lysine + Acyl-carrier protein (R12427, EC 2.3.1.181). Catalysed by lipoyl(octanoyl) transferase: lipB (DM82_3629).
(2) [Lipoyl-carrier protein E2]-N6-octanoyl-L-lysine <=> Enzyme N6-(dihydrolipoyl)lysine. [Lipoyl-carrier protein E2]-N6-octanoyl-L-lysine + [Fe-S] cluster scaffold protein carrying a [4Fe-4S]2+ cluster + 2 S-Adenosyl-L-methionine + 2 Reduced [2Fe-2S] ferredoxin + 8 H+ <=> Enzyme N6-(dihydrolipoyl)lysine + [Fe-S] cluster scaffold protein + 2 Hydrogen sulfide + 4 Fe2+ + 2 L-Methionine + 2 5'-Deoxyadenosine + 2 Oxidized [2Fe-2S] ferredoxin (R12423, EC 2.8.1.8). Catalysed by lipoyl synthase: lipA (DM82_1516), lipA (DM82_3630).
(3) From the substrate of step 1: Octanoyl-[acp] <=> [Glycine cleavage system H]-N6-octanoyl-L-lysine. Octanoyl-[acp] + Glycine cleavage system H <=> [Glycine cleavage system H]-N6-octanoyl-L-lysine + Acyl-carrier protein (R12428, EC 2.3.1.181). Catalysed by lipoyl(octanoyl) transferase: lipB.
(4) [Glycine cleavage system H]-N6-octanoyl-L-lysine <=> Dihydrolipoylprotein. [Glycine cleavage system H]-N6-octanoyl-L-lysine + [Fe-S] cluster scaffold protein carrying a [4Fe-4S]2+ cluster + 2 S-Adenosyl-L-methionine + 2 Reduced [2Fe-2S] ferredoxin + 8 H+ <=> Dihydrolipoylprotein + [Fe-S] cluster scaffold protein + 2 Hydrogen sulfide + 4 Fe2+ + 2 L-Methionine + 2 5'-Deoxyadenosine + 2 Oxidized [2Fe-2S] ferredoxin (R12424, EC 2.8.1.8). Catalysed by lipoyl synthase: lipA.

[Hydroxyproline degradation, trans-4-hydroxy-L-proline => 2-oxoglutarate (module M00948, complete in this genome)]
(1) Hydroxyproline <=> cis-4-Hydroxy-D-proline (R03296, EC 5.1.1.8). Catalysed by 4-hydroxyproline epimerase: DM82_4401.
(2) cis-4-Hydroxy-D-proline <=> 1-Pyrroline-4-hydroxy-2-carboxylate. cis-4-Hydroxy-D-proline + Acceptor <=> 1-Pyrroline-4-hydroxy-2-carboxylate + Reduced acceptor (R11428, EC 1.5.99.-). Catalysed by D-hydroxyproline dehydrogenase subunit beta: DM82_4402; D-hydroxyproline dehydrogenase subunit alpha: DM82_4404; D-hydroxyproline dehydrogenase subunit gamma: DM82_4403.
(3) 1-Pyrroline-4-hydroxy-2-carboxylate <=> 2,5-Dioxopentanoate. 1-Pyrroline-4-hydroxy-2-carboxylate + H2O <=> 2,5-Dioxopentanoate + Ammonia (R02280, EC 3.5.4.22). Catalysed by 1-pyrroline-4-hydroxy-2-carboxylate deaminase: DM82_4400.
(4) 2,5-Dioxopentanoate <=> 2-Oxoglutarate. 2,5-Dioxopentanoate + NADP+ + H2O <=> 2-Oxoglutarate + NADPH + H+ (R00264, EC 1.2.1.26, 1.2.1.3). Catalysed by aldehyde dehydrogenase (NAD+): DM82_1437, DM82_450; 2,5-dioxopentanoate dehydrogenase: DM82_3410, DM82_3920, DM82_4398.

[Guanine ribonucleotide degradation, GMP => Urate (module M00959, complete in this genome)]
(1) GMP <=> Guanosine. GMP + H2O <=> Guanosine + Orthophosphate (R01227, EC 3.1.3.5). Catalysed by 5'/3'-nucleotidase: surE.
(2) Guanosine <=> Guanine. Guanosine + Orthophosphate <=> Guanine + alpha-D-Ribose 1-phosphate (R02147, EC 2.4.2.1). Catalysed by purine-nucleoside/S-methyl-5'-thioadenosine phosphorylase / adenosine deaminase: DM82_1471.
(3) Guanine <=> Xanthine. Guanine + H2O <=> Xanthine + Ammonia (R01676, EC 3.5.4.3). Catalysed by guanine deaminase: guaD (DM82_2166).
(4) Xanthine <=> Urate. Reaction R02103 (xdhA, xdhB), as in step 7 of module M00958.

[Thiamine salvage pathway, HMP/HET => TMP (module M00899, complete in this genome)]
(1) 5-(2-Hydroxyethyl)-4-methylthiazole <=> 4-Methyl-5-(2-phosphooxyethyl)thiazole. ATP + 5-(2-Hydroxyethyl)-4-methylthiazole <=> ADP + 4-Methyl-5-(2-phosphooxyethyl)thiazole (R04448, EC 2.7.1.50). Catalysed by hydroxyethylthiazole kinase: DM82_5307.
(2) New starting compound: 4-Amino-5-hydroxymethyl-2-methylpyrimidine <=> 4-Amino-2-methyl-5-(phosphooxymethyl)pyrimidine. ATP + 4-Amino-5-hydroxymethyl-2-methylpyrimidine <=> ADP + 4-Amino-2-methyl-5-(phosphooxymethyl)pyrimidine (R03471, EC 2.7.1.49). Catalysed by hydroxymethylpyrimidine/phosphomethylpyrimidine kinase: thiD (DM82_1765), DM82_2358, thiD (DM82_5266).
(3) 4-Amino-2-methyl-5-(phosphooxymethyl)pyrimidine <=> 4-Amino-5-hydroxymethyl-2-methylpyrimidine diphosphate. ATP + 4-Amino-2-methyl-5-(phosphooxymethyl)pyrimidine <=> ADP + 4-Amino-5-hydroxymethyl-2-methylpyrimidine diphosphate (R04509, EC 2.7.4.7). Catalysed by hydroxymethylpyrimidine/phosphomethylpyrimidine kinase: thiD, DM82_2358.
(4) 4-Amino-5-hydroxymethyl-2-methylpyrimidine diphosphate + 4-Methyl-5-(2-phosphooxyethyl)thiazole <=> Thiamin monophosphate. 4-Amino-5-hydroxymethyl-2-methylpyrimidine diphosphate + 4-Methyl-5-(2-phosphooxyethyl)thiazole <=> Diphosphate + Thiamin monophosphate (R03223, EC 2.5.1.3). Catalysed by thiamine-phosphate pyrophosphorylase: thiE (DM82_2850), DM82_6068.

[UDP-MurNAc biosynthesis, anhMurNAc => UDP-MurNAc (module M00996, complete in this genome)]
(1) 1,6-Anhydro-N-acetyl-beta-muramate <=> N-Acetylmuramic acid 6-phosphate. ATP + 1,6-Anhydro-N-acetyl-beta-muramate + H2O <=> ADP + N-Acetylmuramic acid 6-phosphate (R12755, EC 2.7.1.170). Catalysed by anhydro-N-acetylmuramic acid kinase: DM82_2575.
(2) N-Acetylmuramic acid 6-phosphate <=> N-Acetylmuramate. N-Acetylmuramic acid 6-phosphate + H2O <=> N-Acetylmuramate + Orthophosphate (R11785, EC 3.1.3.105). Catalysed by N-acetyl-D-muramate 6-phosphate phosphatase: gph (DM82_2149).
(3) N-Acetylmuramate <=> N-Acetylmuramic acid alpha-1-phosphate. N-Acetylmuramate + ATP <=> N-Acetylmuramic acid alpha-1-phosphate + ADP (R11024, EC 2.7.1.221). Catalysed by N-acetylmuramate 1-kinase: DM82_85.
(4) N-Acetylmuramic acid alpha-1-phosphate <=> UDP-N-acetylmuramate. N-Acetylmuramic acid alpha-1-phosphate + UTP <=> UDP-N-acetylmuramate + Diphosphate (R11025, EC 2.7.7.99). Catalysed by N-acetyl-alpha-D-muramate 1-phosphate uridylyltransferase: DM82_84.

[Serine biosynthesis, glycerate-3P => serine (module M00020, complete in this genome)]
(1) 3-Phospho-D-glycerate <=> 3-Phosphonooxypyruvate. 3-Phospho-D-glycerate + NAD+ <=> 3-Phosphonooxypyruvate + NADH + H+ (R01513, EC 1.1.1.95). Catalysed by D-3-phosphoglycerate dehydrogenase / 2-oxoglutarate reductase: DM82_3297, DM82_669.
(2) 3-Phosphonooxypyruvate <=> O-Phospho-L-serine. O-Phospho-L-serine + 2-Oxoglutarate <=> 3-Phosphonooxypyruvate + L-Glutamate (R04173, EC 2.6.1.52). Catalysed by phosphoserine aminotransferase: serC (DM82_1807), serC (DM82_2144).
(3) O-Phospho-L-serine <=> L-Serine. O-Phospho-L-serine + H2O <=> L-Serine + Orthophosphate (R00582, EC 3.1.3.3). Catalysed by phosphoserine phosphatase: serB (DM82_1444), DM82_3896.

[Phenylalanine biosynthesis, chorismate => phenylpyruvate => phenylalanine (module M00024, complete in this genome)]
(1) Chorismate <=> Prephenate (R01715, EC 5.4.99.5). Catalysed by chorismate mutase: DM82_2196; chorismate mutase / prephenate dehydratase: pheA (DM82_2143).
(2) Prephenate <=> Phenylpyruvate. Prephenate <=> Phenylpyruvate + H2O + CO2 (R01373, EC 4.2.1.51, 4.2.1.91). Catalysed by cyclohexadienyl dehydratase: DM82_3117; chorismate mutase / prephenate dehydratase: pheA.
(3) Phenylpyruvate <=> L-Phenylalanine. L-Phenylalanine + 2-Oxoglutarate <=> Phenylpyruvate + L-Glutamate (R00694, EC 2.6.1.57, 2.6.1.9). Catalysed by histidinol-phosphate aminotransferase: hisC, DM82_5249, DM82_859; aromatic-amino-acid transaminase: tyrB, DM82_4454, DM82_4930.

[Proline biosynthesis, glutamate => proline (module M00015, complete in this genome)]
(1) L-Glutamate <=> L-Glutamyl 5-phosphate. ATP + L-Glutamate <=> ADP + L-Glutamyl 5-phosphate (R00239, EC 2.7.2.11). Catalysed by glutamate 5-kinase: proB (DM82_2667).
(2) L-Glutamyl 5-phosphate <=> L-Glutamate 5-semialdehyde. L-Glutamate 5-semialdehyde + Orthophosphate + NADP+ <=> L-Glutamyl 5-phosphate + NADPH + H+ (R03313, EC 1.2.1.41). Catalysed by glutamate-5-semialdehyde dehydrogenase: proA (DM82_2597).
(3) L-Glutamate 5-semialdehyde <=> (S)-1-Pyrroline-5-carboxylate. L-Glutamate 5-semialdehyde <=> (S)-1-Pyrroline-5-carboxylate + H2O (R03314). Non-enzymatic.
(4) (S)-1-Pyrroline-5-carboxylate <=> L-Proline. L-Proline + NADP+ <=> (S)-1-Pyrroline-5-carboxylate + NADPH + H+ (R01251, EC 1.5.1.2). Catalysed by pyrroline-5-carboxylate reductase: DM82_2177, proC (DM82_2519).

[Acylglycerol degradation (module M00098, complete in this genome)]
(1) Triacylglycerol <=> 1,2-Diacyl-sn-glycerol. Triacylglycerol + H2O <=> 1,2-Diacyl-sn-glycerol + Fatty acid (R02250, EC 3.1.1.3). Catalysed by triacylglycerol lipase: lipA (DM82_3998), lip (DM82_5988).
(2) 1,2-Diacyl-sn-glycerol <=> 1-Acylglycerol. 1,2-Diacyl-sn-glycerol + H2O <=> 1-Acylglycerol + Fatty acid (R02687, EC 3.1.1.3). Catalysed by triacylglycerol lipase: lipA, lip.
(3) 1-Acylglycerol <=> Glycerol. 1-Acylglycerol + H2O <=> Glycerol + Fatty acid (R01351, EC 3.1.1.23). Catalysed by acylglycerol lipase: DM82_2129.

[UDP-Glc biosynthesis, Glc => UDP-Glc (module M00549, complete in this genome)]
(1) alpha-D-Glucose <=> alpha-D-Glucose 6-phosphate. Reaction R01786 (glk), as in step 1 of module M00001.
(2) alpha-D-Glucose 6-phosphate <=> D-Glucose 1-phosphate. D-Glucose 1-phosphate <=> alpha-D-Glucose 6-phosphate (R00959, EC 5.4.2.2). Catalysed by phosphomannomutase / phosphoglucomutase: DM82_2328.
(3) D-Glucose 1-phosphate <=> UDP-glucose. UTP + D-Glucose 1-phosphate <=> Diphosphate + UDP-glucose (R00289, EC 2.7.7.9). Catalysed by UTP--glucose-1-phosphate uridylyltransferase: galU (DM82_2438), galU (DM82_5929), galU (DM82_961).

[Betaine biosynthesis, choline => betaine (module M00555, complete in this genome)]
(1) Choline <=> Betaine aldehyde. Choline + Acceptor <=> Betaine aldehyde + Reduced acceptor (R01025, EC 1.1.99.1). Catalysed by choline dehydrogenase: betA (DM82_5543).
(2) Betaine aldehyde <=> Betaine. Betaine aldehyde + NAD+ + H2O <=> Betaine + NADH + 2 H+ (R02565, EC 1.2.1.8). Catalysed by betaine-aldehyde dehydrogenase: betB (DM82_5542). Alternatively: Betaine aldehyde + NADP+ + H2O <=> Betaine + NADPH + 2 H+ (R02566, EC 1.2.1.8). Catalysed by betaine-aldehyde dehydrogenase: betB.

[Assimilatory nitrate reduction, nitrate => ammonia (module M00531, complete in this genome)]
(1) Nitrate <=> Nitrite. Nitrite + Acceptor + H2O <=> Nitrate + Reduced acceptor (R00798, EC 1.7.99.-). Catalysed by nitrate reductase / nitrite oxidoreductase, alpha subunit: DM82_1913; nitrate reductase / nitrite oxidoreductase, beta subunit: narH (DM82_1914); assimilatory nitrate reductase catalytic subunit: DM82_3725; nitrate reductase gamma subunit: narI (DM82_1916).
(2) Nitrite <=> Ammonia. Ammonia + 3 NAD+ + 2 H2O <=> Nitrite + 3 NADH + 3 H+ (R00787, EC 1.7.1.15, 1.7.1.4). Catalysed by nitrite reductase (NADH) large subunit: nirB (DM82_5415); nitrite reductase (NADH) small subunit: nirD (DM82_5414); nitrite reductase [NAD(P)H] small subunit: nirD (DM82_3726); nitrite reductase [NAD(P)H] large subunit: nirB (DM82_3727). Alternatively: Ammonia + 3 NADP+ + 2 H2O <=> Nitrite + 3 NADPH + 3 H+ (R00789, EC 1.7.1.4). Catalysed by nitrite reductase [NAD(P)H] small subunit: nirD; nitrite reductase [NAD(P)H] large subunit: nirB.

[Phosphatidylcholine (PC) biosynthesis, PE => PC (module M00091, complete in this genome)]
(1) Phosphatidylethanolamine <=> Phosphatidyl-N-methylethanolamine. S-Adenosyl-L-methionine + Phosphatidylethanolamine <=> S-Adenosyl-L-homocysteine + Phosphatidyl-N-methylethanolamine (R02056, EC 2.1.1.17). Catalysed by phosphatidylethanolamine/phosphatidyl-N-methylethanolamine N-methyltransferase: DM82_2150.
(2) Phosphatidyl-N-methylethanolamine <=> Phosphatidyl-N-dimethylethanolamine. S-Adenosyl-L-methionine + Phosphatidyl-N-methylethanolamine <=> S-Adenosyl-L-homocysteine + Phosphatidyl-N-dimethylethanolamine (R03424, EC 2.1.1.71). Catalysed by phosphatidylethanolamine/phosphatidyl-N-methylethanolamine N-methyltransferase: DM82_2150.
(3) Phosphatidyl-N-dimethylethanolamine <=> Phosphatidylcholine. S-Adenosyl-L-methionine + Phosphatidyl-N-dimethylethanolamine <=> S-Adenosyl-L-homocysteine + Phosphatidylcholine (R01320, EC 2.1.1.71). Catalysed by phosphatidylethanolamine/phosphatidyl-N-methylethanolamine N-methyltransferase: DM82_2150.

[Phosphatidylethanolamine (PE) biosynthesis, PA => PS => PE (module M00093, complete in this genome)]
(1) Phosphatidate <=> CDP-diacylglycerol. CTP + Phosphatidate <=> Diphosphate + CDP-diacylglycerol (R01799, EC 2.7.7.41). Catalysed by phosphatidate cytidylyltransferase: DM82_1738.
(2) CDP-diacylglycerol <=> Phosphatidylserine. CDP-diacylglycerol + L-Serine <=> CMP + Phosphatidylserine (R01800, EC 2.7.8.8). Catalysed by CDP-diacylglycerol---serine O-phosphatidyltransferase: pssA (DM82_613).
(3) Phosphatidylserine <=> Phosphatidylethanolamine. Phosphatidylserine <=> Phosphatidylethanolamine + CO2 (R02055, EC 4.1.1.65). Catalysed by phosphatidylserine decarboxylase: DM82_612.

[Arginine biosynthesis, ornithine => arginine (module M00844, complete in this genome)]
(1) Carbamoyl phosphate + L-Ornithine <=> L-Citrulline. Carbamoyl phosphate + L-Ornithine <=> Orthophosphate + L-Citrulline (R01398, EC 2.1.3.3). Catalysed by ornithine carbamoyltransferase: argF (DM82_1314), argF (DM82_258), DM82_5277.
(2) L-Citrulline + L-Aspartate <=> N-(L-Arginino)succinate. ATP + L-Citrulline + L-Aspartate <=> AMP + Diphosphate + N-(L-Arginino)succinate (R01954, EC 6.3.4.5). Catalysed by argininosuccinate synthase: argG (DM82_3515), argG (DM82_5246).
(3) N-(L-Arginino)succinate <=> L-Arginine + Fumarate. N-(L-Arginino)succinate <=> Fumarate + L-Arginine (R01086, EC 4.3.2.1). Catalysed by argininosuccinate lyase: DM82_1801, argH (DM82_438), DM82_5240, argH (DM82_5245).

[GDP-6-deoxy-Tal biosynthesis, GDP-Man => GDP-6-deoxy-Tal (module M01019, complete in this genome)]
(1) GDP-mannose <=> GDP-4-dehydro-6-deoxy-D-mannose. Reaction R00888 (gmd), as in step 4 of module M01006.
(2) GDP-4-dehydro-6-deoxy-D-mannose <=> GDP-6-deoxy-D-talose. GDP-6-deoxy-D-talose + NAD+ <=> GDP-4-dehydro-6-deoxy-D-mannose + NADH + H+ (R03396, EC 1.1.1.135). Catalysed by GDP-6-deoxy-D-talose 4-dehydrogenase: DM82_2469, DM82_5939. Alternatively: GDP-6-deoxy-D-talose + NADP+ <=> GDP-4-dehydro-6-deoxy-D-mannose + NADPH + H+ (R03398, EC 1.1.1.135). Catalysed by GDP-6-deoxy-D-talose 4-dehydrogenase: DM82_2469, DM82_5939.

[Cysteine biosynthesis, serine => cysteine (module M00021, complete in this genome)]
(1) L-Serine <=> O-Acetyl-L-serine. L-Serine + Acetyl-CoA <=> O-Acetyl-L-serine + CoA (R00586, EC 2.3.1.30). Catalysed by serine O-acetyltransferase: cysE (DM82_1850), DM82_3916, DM82_5530.
(2) O-Acetyl-L-serine + Hydrogen sulfide <=> L-Cysteine. O-Acetyl-L-serine + Hydrogen sulfide <=> L-Cysteine + Acetate (R00897, EC 2.5.1.47). Catalysed by cysteine synthase: DM82_5198.

[Glutathione biosynthesis, glutamate => glutathione (module M00118, complete in this genome)]
(1) L-Glutamate <=> gamma-L-Glutamyl-L-cysteine. ATP + L-Glutamate + L-Cysteine <=> ADP + Orthophosphate + gamma-L-Glutamyl-L-cysteine (R00894, EC 6.3.2.2). Catalysed by glutamate---cysteine ligase: gshA (DM82_3283), gshA (DM82_3651); glutamate---cysteine ligase / carboxylate-amine ligase: ybdK (DM82_3158).
(2) gamma-L-Glutamyl-L-cysteine <=> Glutathione. ATP + gamma-L-Glutamyl-L-cysteine + Glycine <=> ADP + Orthophosphate + Glutathione (R00497, EC 6.3.2.3). Catalysed by glutathione synthase: gshB (DM82_3652).

[Anthranilate degradation, anthranilate => catechol (module M00637, complete in this genome)]
(1) Anthranilate <=> Catechol. Anthranilate + Oxygen + NADH + H+ <=> Catechol + Ammonia + CO2 + NAD+ (R00823, EC 1.14.12.1). Catalysed by anthranilate 1,2-dioxygenase large subunit: DM82_6177; anthranilate 1,2-dioxygenase small subunit: DM82_6176; anthranilate 1,2-dioxygenase ferredoxin component: DM82_6175; anthranilate 1,2-dioxygenase ferredoxin reductase component: DM82_6174. Alternatively: Anthranilate + Oxygen + NADPH + H+ <=> Catechol + Ammonia + CO2 + NADP+ (R00825, EC 1.14.12.1). Catalysed by anthranilate 1,2-dioxygenase large subunit: DM82_6177; anthranilate 1,2-dioxygenase small subunit: DM82_6176; anthranilate 1,2-dioxygenase ferredoxin component: DM82_6175; anthranilate 1,2-dioxygenase ferredoxin reductase component: DM82_6174.

[Phosphate acetyltransferase-acetate kinase pathway, acetyl-CoA => acetate (module M00579, complete in this genome)]
(1) Acetyl-CoA <=> Acetyl phosphate. Acetyl-CoA + Orthophosphate <=> CoA + Acetyl phosphate (R00230, EC 2.3.1.8). Catalysed by phosphate acetyltransferase: DM82_6247; phosphate acetyltransferase: pta (DM82_5786).
(2) Acetyl phosphate <=> Acetate. ATP + Acetate <=> ADP + Acetyl phosphate (R00315, EC 2.7.2.1). Catalysed by acetate kinase: ackA (DM82_6248).

[Proline degradation, proline => glutamate (module M00970, complete in this genome)]
(1) L-Proline <=> (S)-1-Pyrroline-5-carboxylate. L-Proline + Quinone <=> (S)-1-Pyrroline-5-carboxylate + Hydroquinone (R01253, EC 1.5.5.2). Catalysed by RHH-type transcriptional regulator, proline utilization regulon repressor / proline dehydrogenase / delta 1-pyrroline-5-carboxylate dehydrogenase: DM82_3113.
(2) (S)-1-Pyrroline-5-carboxylate <=> L-Glutamate 5-semialdehyde. L-Glutamate 5-semialdehyde <=> (S)-1-Pyrroline-5-carboxylate + H2O (R03314). Non-enzymatic.
(3) L-Glutamate 5-semialdehyde <=> L-Glutamate. L-Glutamate 5-semialdehyde + NADP+ + H2O <=> L-Glutamate + NADPH + H+ (R13148, EC 1.2.1.88). Catalysed by RHH-type transcriptional regulator, proline utilization regulon repressor / proline dehydrogenase / delta 1-pyrroline-5-carboxylate dehydrogenase: DM82_3113.

[UDP-GlcA/GalA biosynthesis, UDP-Glc => UDP-GlcA => UDP-GalA (module M00999, complete in this genome)]
(1) UDP-glucose <=> UDP-glucuronate. UDP-glucose + H2O + 2 NAD+ <=> UDP-glucuronate + 2 NADH + 2 H+ (R00286, EC 1.1.1.22). Catalysed by UDPglucose 6-dehydrogenase: DM82_2136, DM82_6109.
(2) UDP-glucuronate <=> UDP-D-galacturonate (R01385, EC 5.1.3.6). Catalysed by UDP-glucuronate 4-epimerase: DM82_3838.

[Cobalamin biosynthesis, anaerobic, uroporphyrinogen III => sirohydrochlorin => cobyrinate a,c-diamide (module M00924, partly present)]
(1) Uroporphyrinogen III <=> Precorrin 2. 2 S-Adenosyl-L-methionine + Uroporphyrinogen III <=> 2 S-Adenosyl-L-homocysteine + Precorrin 2 (R03194, EC 2.1.1.107). Catalysed by uroporphyrin-III C-methyltransferase: cobA (DM82_394), cobA (DM82_5417); uroporphyrinogen III methyltransferase / synthase: DM82_446.
(2) Precorrin 2 <=> Sirohydrochlorin. Reaction R03947. No gene is listed for this step.
(3) Sirohydrochlorin <=> Cobalt-sirohydrochlorin. Sirohydrochlorin + Cobalt ion <=> Cobalt-sirohydrochlorin + 2 H+ (R05807, EC 4.99.1.3). Catalysed by sirohydrochlorin cobaltochelatase: DM82_395.
(4) Cobalt-sirohydrochlorin <=> Cobalt-factor III. Cobalt-sirohydrochlorin + S-Adenosyl-L-methionine <=> Cobalt-factor III + S-Adenosyl-L-homocysteine (R05808, EC 2.1.1.151). Catalysed by precorrin-2/cobalt-factor-2 C20-methyltransferase: cobI (DM82_1294).
(5) Cobalt-factor III <=> Cobalt-precorrin 4. S-Adenosyl-L-methionine + Cobalt-factor III + Reduced acceptor <=> S-Adenosyl-L-homocysteine + Cobalt-precorrin 4 + Acceptor (R11580, EC 2.1.1.272). Catalysed by cobalt-precorrin 5A hydrolase / cobalt-factor III methyltransferase / precorrin-3B C17-methyltransferase: cobJ (DM82_1293).
(6) Cobalt-precorrin 4 <=> Cobalt-precorrin 5A. Cobalt-precorrin 4 + S-Adenosyl-L-methionine <=> Cobalt-precorrin 5A + S-Adenosyl-L-homocysteine (R05810, EC 2.1.1.271). Catalysed by precorrin-4/cobalt-precorrin-4 C11-methyltransferase: cobM (DM82_1300).
(7) Cobalt-precorrin 5A <=> Cobalt-precorrin 5B. Cobalt-precorrin 5A + H2O <=> Cobalt-precorrin 5B + Acetaldehyde (R07772, EC 3.7.1.12). Catalysed by cobalt-precorrin 5A hydrolase: DM82_1278; cobalt-precorrin 5A hydrolase / cobalt-factor III methyltransferase / precorrin-3B C17-methyltransferase: cobJ.
(8) Cobalt-precorrin 5B <=> Cobalt-precorrin 6. Cobalt-precorrin 5B + S-Adenosyl-L-methionine <=> Cobalt-precorrin 6 + S-Adenosyl-L-homocysteine (R07773, EC 2.1.1.195). Catalysed by cobalt-precorrin-5B (C1)-methyltransferase: cbiD (DM82_1298).
(9) Cobalt-precorrin 6 <=> Cobalt-dihydro-precorrin 6. Cobalt-precorrin 6 + NADH + H+ <=> Cobalt-dihydro-precorrin 6 + NAD+ (R05812, EC 1.3.1.106). Catalysed by precorrin-6A/cobalt-precorrin-6A reductase: DM82_1299.
(10) Cobalt-dihydro-precorrin 6 <=> Cobalt-precorrin 7. Cobalt-dihydro-precorrin 6 + S-Adenosyl-L-methionine <=> Cobalt-precorrin 7 + S-Adenosyl-L-homocysteine + CO2 (R07774, EC 2.1.1.196). Catalysed by precorrin-6B C5,15-methyltransferase / cobalt-precorrin-6B C5,C15-methyltransferase: cbiT (DM82_1297).
(11) Cobalt-precorrin 7 <=> Cobalt-precorrin 8. Cobalt-precorrin 7 + S-Adenosyl-L-methionine <=> Cobalt-precorrin 8 + S-Adenosyl-L-homocysteine (R07775, EC 2.1.1.289). Catalysed by precorrin-6B C5,15-methyltransferase / cobalt-precorrin-6B C5,C15-methyltransferase: cbiT.
(12) Cobalt-precorrin 8 <=> Cobyrinate (R05814, EC 5.4.99.60). Catalysed by precorrin-8X/cobalt-precorrin-8 methylmutase: DM82_1295.
(13) Cobyrinate <=> Cob(II)yrinate a,c diamide. Cobyrinate + 2 L-Glutamine + 2 ATP + 2 H2O <=> Cob(II)yrinate a,c diamide + 2 L-Glutamate + 2 ADP + 2 Orthophosphate (R05815, EC 6.3.5.11). Catalysed by cobyrinic acid a,c-diamide synthase: DM82_1276.

[Cobalamin biosynthesis, aerobic, uroporphyrinogen III => precorrin 2 => cobyrinate a,c-diamide (module M00925, partly present)]
(1) Uroporphyrinogen III <=> Precorrin 2. Reaction R03194 (cobA, DM82_446), as in step 1 of module M00924.
(2) Precorrin 2 <=> Precorrin 3A. S-Adenosyl-L-methionine + Precorrin 2 <=> S-Adenosyl-L-homocysteine + Precorrin 3A + H+ (R03948, EC 2.1.1.130). Catalysed by precorrin-2/cobalt-factor-2 C20-methyltransferase: cobI.
